One subsystem of eco_living2 (igem2016-uoft-drylab/gol_FBA), a genome-scale metabolic model of Escherichia coli str. K-12 substr. MG1655: 246 reactions and 24 genes (part 2 of 2).

125. 2-acyl-glycerophospho-glycerol acyltransferase (n-C18:1), EC 2.3.1.40
   2-Acyl-sn-glycero-3-phosphoglycerol (n-C18:1) + octadecenoate (n-C18:1) + ATP -> Phosphatidylglycerol (dioctadec-11-enoyl, n-C18:1) + AMP + Diphosphate  (cytoplasm)
   Genes: aas

126. aldose reductase (acetol)
   Nicotinamide adenine dinucleotide - reduced + H+ + Acetol -> (R)-Propane-1,2-diol + Nicotinamide adenine dinucleotide  (cytoplasm)
   Genes: gldA

127. Glycerophosphodiester phosphodiesterase (Glycerophosphocholine), EC 3.1.4.46
   sn-Glycero-3-phosphocholine + H2O -> H+ + Glycerol 3-phosphate + Choline  (cytoplasm)
   Genes: ugpQ

128. Glycerophosphodiester phosphodiesterase (Glycerophosphocholine), EC 3.1.4.46
   sn-Glycero-3-phosphocholine + H2O -> Choline + Glycerol 3-phosphate + H+  (periplasm)
   Genes: glpQ

129. Glycerophosphodiester phosphodiesterase (Glycerophosphoserine), EC 3.1.4.46
   Glycerophosphoserine + H2O -> H+ + Glycerol 3-phosphate + L-Serine  (cytoplasm)
   Genes: ugpQ

130. Glycerophosphodiester phosphodiesterase (Glycerophosphoserine), EC 3.1.4.46
   Glycerophosphoserine + H2O -> L-Serine + Glycerol 3-phosphate + H+  (periplasm)
   Genes: glpQ

131. Glycerophosphodiester phosphodiesterase (Glycerophosphoinositol), EC 3.1.4.46
   sn-Glycero-3-phospho-1-inositol + H2O -> Glycerol 3-phosphate + H+ + myo-Inositol  (cytoplasm)
   Genes: ugpQ

132. Glycerophosphodiester phosphodiesterase (Glycerophosphoinositol), EC 3.1.4.46
   sn-Glycero-3-phospho-1-inositol + H2O -> Glycerol 3-phosphate + H+ + myo-Inositol  (periplasm)
   Genes: glpQ

133. Lysophospholipase L2 (2-acylglycerophosphotidate, n-C12:0), EC 3.1.1.5
   2-dodecanoyl-sn-glycerol 3-phosphate + H2O -> Dodecanoate (n-C12:0) + Glycerol 3-phosphate + 2 H+  (cytoplasm)
   Genes: pldB

134. Lysophospholipase L2 (2-acylglycerophosphotidate, n-C14:0), EC 3.1.1.5
   2-tetradecanoyl-sn-glycerol 3-phosphate + H2O -> Glycerol 3-phosphate + 2 H+ + tetradecanoate (n-C14:0)  (cytoplasm)
   Genes: pldB

135. Lysophospholipase L2 (2-acylglycerophosphotidate, n-C14:1), EC 3.1.1.5
   2-tetradec-7-enoyl-sn-glycerol 3-phosphate + H2O -> Glycerol 3-phosphate + 2 H+ + tetradecenoate (n-C14:1)  (cytoplasm)
   Genes: pldB

136. Lysophospholipase L2 (2-acylglycerophosphotidate, n-C16:0), EC 3.1.1.5
   2-hexadecanoyl-sn-glycerol 3-phosphate + H2O -> Glycerol 3-phosphate + 2 H+ + Hexadecanoate (n-C16:0)  (cytoplasm)
   Genes: pldB

137. Lysophospholipase L2 (2-acylglycerophosphotidate, n-C16:1), EC 3.1.1.5
   2-hexadec-9-enoyl-sn-glycerol 3-phosphate + H2O -> Hexadecenoate (n-C16:1) + Glycerol 3-phosphate + 2 H+  (cytoplasm)
   Genes: pldB

138. Lysophospholipase L2 (2-acylglycerophosphotidate, n-C18:0), EC 3.1.1.5
   2-octadecanoyl-sn-glycerol 3-phosphate + H2O -> Glycerol 3-phosphate + octadecanoate (n-C18:0) + 2 H+  (cytoplasm)
   Genes: pldB

139. Lysophospholipase L2 (2-acylglycerophosphotidate, n-C18:1), EC 3.1.1.5
   2-octadec-11-enoyl-sn-glycerol 3-phosphate + H2O -> Glycerol 3-phosphate + 2 H+ + octadecenoate (n-C18:1)  (cytoplasm)
   Genes: pldB

140. Lysophospholipase L2 (2-acylglycerophosphoethanolamine, n-C12:0), EC 3.1.1.5
   2-Acyl-sn-glycero-3-phosphoethanolamine (n-C12:0) + H2O -> Dodecanoate (n-C12:0) + H+ + sn-Glycero-3-phosphoethanolamine  (cytoplasm)
   Genes: pldB

141. Lysophospholipase L2 (2-acylglycerophosphoethanolamine, n-C14:0), EC 3.1.1.5
   2-Acyl-sn-glycero-3-phosphoethanolamine (n-C14:0) + H2O -> H+ + sn-Glycero-3-phosphoethanolamine + tetradecanoate (n-C14:0)  (cytoplasm)
   Genes: pldB

142. Lysophospholipase L2 (2-acylglycerophosphoethanolamine, n-C14:1), EC 3.1.1.5
   2-Acyl-sn-glycero-3-phosphoethanolamine (n-C14:1) + H2O -> sn-Glycero-3-phosphoethanolamine + H+ + tetradecenoate (n-C14:1)  (cytoplasm)
   Genes: pldB

143. Lysophospholipase L2 (2-acylglycerophosphoethanolamine, n-C16:0), EC 3.1.1.5
   2-Acyl-sn-glycero-3-phosphoethanolamine (n-C16:0) + H2O -> sn-Glycero-3-phosphoethanolamine + Hexadecanoate (n-C16:0) + H+  (cytoplasm)
   Genes: pldB

144. Lysophospholipase L2 (2-acylglycerophosphoethanolamine, n-C16:1), EC 3.1.1.5
   2-Acyl-sn-glycero-3-phosphoethanolamine (n-C16:1) + H2O -> Hexadecenoate (n-C16:1) + H+ + sn-Glycero-3-phosphoethanolamine  (cytoplasm)
   Genes: pldB

145. Lysophospholipase L2 (2-acylglycerophosphoethanolamine, n-C18:0), EC 3.1.1.5
   2-Acyl-sn-glycero-3-phosphoethanolamine (n-C18:0) + H2O -> sn-Glycero-3-phosphoethanolamine + H+ + octadecanoate (n-C18:0)  (cytoplasm)
   Genes: pldB

146. Lysophospholipase L2 (2-acylglycerophosphoethanolamine, n-C18:1), EC 3.1.1.5
   2-Acyl-sn-glycero-3-phosphoethanolamine (n-C18:1) + H2O -> H+ + sn-Glycero-3-phosphoethanolamine + octadecenoate (n-C18:1)  (cytoplasm)
   Genes: pldB

147. Lysophospholipase L2 (2-acylglycerophosphoglycerol, n-C12:0), EC 3.1.1.5
   2-Acyl-sn-glycero-3-phosphoglycerol (n-C12:0) + H2O -> Dodecanoate (n-C12:0) + H+ + Glycerophosphoglycerol  (cytoplasm)
   Genes: pldB

148. Lysophospholipase L2 (2-acylglycerophosphoglycerol, n-C14:0), EC 3.1.1.5
   2-Acyl-sn-glycero-3-phosphoglycerol (n-C14:0) + H2O -> H+ + Glycerophosphoglycerol + tetradecanoate (n-C14:0)  (cytoplasm)
   Genes: pldB

149. Lysophospholipase L2 (2-acylglycerophosphoglycerol, n-C14:1), EC 3.1.1.5
   2-Acyl-sn-glycero-3-phosphoglycerol (n-C14:1) + H2O -> Glycerophosphoglycerol + H+ + tetradecenoate (n-C14:1)  (cytoplasm)
   Genes: pldB

150. Lysophospholipase L2 (2-acylglycerophosphoglycerol, n-C16:0), EC 3.1.1.5
   2-Acyl-sn-glycero-3-phosphoglycerol (n-C16:0) + H2O -> H+ + Glycerophosphoglycerol + Hexadecanoate (n-C16:0)  (cytoplasm)
   Genes: pldB

151. Lysophospholipase L2 (2-acylglycerophosphoglycerol, n-C16:1), EC 3.1.1.5
   2-Acyl-sn-glycero-3-phosphoglycerol (n-C16:1) + H2O -> Hexadecenoate (n-C16:1) + Glycerophosphoglycerol + H+  (cytoplasm)
   Genes: pldB

152. Lysophospholipase L2 (2-acylglycerophosphoglycerol, n-C18:0), EC 3.1.1.5
   2-Acyl-sn-glycero-3-phosphoglycerol (n-C18:0) + H2O -> Glycerophosphoglycerol + H+ + octadecanoate (n-C18:0)  (cytoplasm)
   Genes: pldB

153. Lysophospholipase L2 (2-acylglycerophosphoglycerol, n-C18:1), EC 3.1.1.5
   2-Acyl-sn-glycero-3-phosphoglycerol (n-C18:1) + H2O -> H+ + Glycerophosphoglycerol + octadecenoate (n-C18:1)  (cytoplasm)
   Genes: pldB

154. phosphatidylglycerol phosphate phosphatase (periplasm, n-C14:0), EC 3.1.3.27
   Phosphatidylglycerophosphate (didodecanoyl, n-C12:0) + H2O -> Phosphatidylglycerol (didodecanoyl, n-C12:0) + Phosphate  (periplasm)
   Genes: pgpA or pgpB

155. cardiolipin synthase (periplasmic, n-C12:0)
   2 Phosphatidylglycerol (didodecanoyl, n-C12:0) <-> Glycerol + cardiolipin (tetradodecanoyl, n-C12:0)  (periplasm)
   Genes: clsB or clsA

156. cardiolipin hydrolase (periplasm, n-C12:0)
   H2O + cardiolipin (tetradodecanoyl, n-C12:0) -> Phosphatidylglycerol (didodecanoyl, n-C12:0) + 1,2-didodecanoyl-sn-glycerol 3-phosphate + H+  (periplasm)

157. Phosphatidate phosphatase (periplasmic, n-C12:0), EC 3.1.3.4
   1,2-didodecanoyl-sn-glycerol 3-phosphate + H2O -> 1,2-Diacyl-sn-glycerol (didodecanoyl, n-C12:0) + Phosphate  (periplasm)
   Genes: pgpB

158. Phospholipase A1 (phosphatidate, n-C12:0) (periplasm), EC 3.1.1.32
   H2O + 1,2-didodecanoyl-sn-glycerol 3-phosphate -> 2-dodecanoyl-sn-glycerol 3-phosphate + Dodecanoate (n-C12:0)  (periplasm)
   Genes: pldA

159. Phospholipase A2 (phosphatidate, n-C12:0) (periplasm), EC 3.1.1.4
   H2O + 1,2-didodecanoyl-sn-glycerol 3-phosphate -> Dodecanoate (n-C12:0) + 1-dodecanoyl-sn-glycerol 3-phosphate + H+  (periplasm)
   Genes: pldA

160. Lysophospholipase L1 (2-acylglycerophosphotidate, n-C12:0) (periplasm), EC 3.1.1.5
   1-dodecanoyl-sn-glycerol 3-phosphate + H2O -> Dodecanoate (n-C12:0) + Glycerol 3-phosphate + H+  (periplasm)
   Genes: tesA

161. Phospholipase A1 (phosphatidylglycerol, n-C12:0) (periplasm), EC 3.1.1.32
   Phosphatidylglycerol (didodecanoyl, n-C12:0) + H2O -> Dodecanoate (n-C12:0) + 2-Acyl-sn-glycero-3-phosphoglycerol (n-C12:0) + H+  (periplasm)
   Genes: pldA

162. Phospholipase A2 (phosphatidylglycerol, n-C12:0) (periplasm), EC 3.1.1.4
   H2O + Phosphatidylglycerol (didodecanoyl, n-C12:0) -> 1-Acyl-sn-glycero-3-phosphoglycerol (n-C12:0) + Dodecanoate (n-C12:0) + H+  (periplasm)
   Genes: pldA

163. Lysophospholipase L1 (2-acylglycerophosphoglycerol, n-C12:0) (periplasm), EC 3.1.1.5
   H2O + 1-Acyl-sn-glycero-3-phosphoglycerol (n-C12:0) -> Glycerophosphoglycerol + Dodecanoate (n-C12:0) + H+  (periplasm)
   Genes: tesA

164. Glycerophosphodiester phosphodiesterase (Glycerophosphoglycerol), EC 3.1.4.46
   Glycerophosphoglycerol + H2O -> Glycerol + Glycerol 3-phosphate + H+  (periplasm)
   Genes: glpQ

165. cardiolipin synthase (periplasmic, n-C14:0)
   2 Phosphatidylglycerol (ditetradecanoyl, n-C14:0) <-> Glycerol + cardiolipin (tetratetradecanoyl, n-C14:0)  (periplasm)
   Genes: clsA or clsB

166. cardiolipin hydrolase (periplasm, n-C14:0)
   cardiolipin (tetratetradecanoyl, n-C14:0) + H2O -> Phosphatidylglycerol (ditetradecanoyl, n-C14:0) + H+ + 1,2-ditetradecanoyl-sn-glycerol 3-phosphate  (periplasm)

167. Phosphatidate phosphatase (periplasmic, n-C14:0), EC 3.1.3.4
   H2O + 1,2-ditetradecanoyl-sn-glycerol 3-phosphate -> 1,2-Diacyl-sn-glycerol (ditetradecanoyl, n-C14:0) + Phosphate  (periplasm)
   Genes: pgpB

168. Phospholipase A1 (phosphatidate, n-C14:0) (periplasm), EC 3.1.1.32
   H2O + 1,2-ditetradecanoyl-sn-glycerol 3-phosphate -> 2-tetradecanoyl-sn-glycerol 3-phosphate + tetradecanoate (n-C14:0)  (periplasm)
   Genes: pldA

169. Phospholipase A2 (phosphatidate, n-C14:0) (periplasm), EC 3.1.1.4
   1,2-ditetradecanoyl-sn-glycerol 3-phosphate + H2O -> 1-tetradecanoyl-sn-glycerol 3-phosphate + H+ + tetradecanoate (n-C14:0)  (periplasm)
   Genes: pldA

170. Lysophospholipase L1 (2-acylglycerophosphotidate, n-C14:0) (periplasm), EC 3.1.1.5
   1-tetradecanoyl-sn-glycerol 3-phosphate + H2O -> Glycerol 3-phosphate + H+ + tetradecanoate (n-C14:0)  (periplasm)
   Genes: tesA

171. Phospholipase A1 (phosphatidylglycerol, n-C14:0) (periplasm), EC 3.1.1.32
   H2O + Phosphatidylglycerol (ditetradecanoyl, n-C14:0) -> 2-Acyl-sn-glycero-3-phosphoglycerol (n-C14:0) + H+ + tetradecanoate (n-C14:0)  (periplasm)
   Genes: pldA

172. Phospholipase A2 (phosphatidylglycerol, n-C14:0) (periplasm), EC 3.1.1.4
   Phosphatidylglycerol (ditetradecanoyl, n-C14:0) + H2O -> 1-Acyl-sn-glycero-3-phosphoglycerol (n-C14:0) + H+ + tetradecanoate (n-C14:0)  (periplasm)
   Genes: pldA

173. Lysophospholipase L1 (2-acylglycerophosphoglycerol, n-C14:0) (periplasm), EC 3.1.1.5
   1-Acyl-sn-glycero-3-phosphoglycerol (n-C14:0) + H2O -> Glycerophosphoglycerol + H+ + tetradecanoate (n-C14:0)  (periplasm)
   Genes: tesA

174. cardiolipin synthase (periplasmic, n-C14:1)
   2 Phosphatidylglycerol (ditetradec-7-enoyl, n-C14:1) <-> Glycerol + cardiolipin (tetratetradec-7-enoyl, n-C14:1)  (periplasm)
   Genes: clsB or clsA

175. cardiolipin hydrolase (periplasm, n-C14:1)
   cardiolipin (tetratetradec-7-enoyl, n-C14:1) + H2O -> 1,2-ditetradec-7-enoyl-sn-glycerol 3-phosphate + Phosphatidylglycerol (ditetradec-7-enoyl, n-C14:1) + H+  (periplasm)

176. Phosphatidate phosphatase (periplasmic, n-C14:1), EC 3.1.3.4
   1,2-ditetradec-7-enoyl-sn-glycerol 3-phosphate + H2O -> 1,2-Diacyl-sn-glycerol (ditetradec-7-enoyl, n-C14:1) + Phosphate  (periplasm)
   Genes: pgpB

177. Phospholipase A1 (phosphatidate, n-C14:1) (periplasm), EC 3.1.1.32
   1,2-ditetradec-7-enoyl-sn-glycerol 3-phosphate + H2O -> tetradecenoate (n-C14:1) + 2-tetradec-7-enoyl-sn-glycerol 3-phosphate  (periplasm)
   Genes: pldA

178. Phospholipase A2 (phosphatidate, n-C14:1) (periplasm), EC 3.1.1.4
   1,2-ditetradec-7-enoyl-sn-glycerol 3-phosphate + H2O -> tetradecenoate (n-C14:1) + 1-tetradec-7-enoyl-sn-glycerol 3-phosphate + H+  (periplasm)
   Genes: pldA

179. Lysophospholipase L1 (2-acylglycerophosphotidate, n-C14:1) (periplasm), EC 3.1.1.5
   H2O + 1-tetradec-7-enoyl-sn-glycerol 3-phosphate -> tetradecenoate (n-C14:1) + Glycerol 3-phosphate + H+  (periplasm)
   Genes: tesA

180. Phospholipase A1 (phosphatidylglycerol, n-C14:1) (periplasm), EC 3.1.1.32
   Phosphatidylglycerol (ditetradec-7-enoyl, n-C14:1) + H2O -> tetradecenoate (n-C14:1) + 2-Acyl-sn-glycero-3-phosphoglycerol (n-C14:1) + H+  (periplasm)
   Genes: pldA

181. Phospholipase A2 (phosphatidylglycerol, n-C14:1) (periplasm), EC 3.1.1.4
   Phosphatidylglycerol (ditetradec-7-enoyl, n-C14:1) + H2O -> tetradecenoate (n-C14:1) + 1-Acyl-sn-glycero-3-phosphoglycerol (n-C14:1) + H+  (periplasm)
   Genes: pldA

182. Lysophospholipase L1 (2-acylglycerophosphoglycerol, n-C14:1) (periplasm), EC 3.1.1.5
   H2O + 1-Acyl-sn-glycero-3-phosphoglycerol (n-C14:1) -> tetradecenoate (n-C14:1) + Glycerophosphoglycerol + H+  (periplasm)
   Genes: tesA

183. cardiolipin synthase (periplasmic, n-C16:0)
   2 Phosphatidylglycerol (dihexadecanoyl, n-C16:0) <-> Glycerol + cardiolipin (tetrahexadecanoyl, n-C16:0)  (periplasm)
   Genes: clsB or clsA

184. cardiolipin hydrolase (periplasm, n-C16:0)
   cardiolipin (tetrahexadecanoyl, n-C16:0) + H2O -> 1,2-dihexadecanoyl-sn-glycerol 3-phosphate + Phosphatidylglycerol (dihexadecanoyl, n-C16:0) + H+  (periplasm)

185. Phosphatidate phosphatase (periplasmic, n-C16:0), EC 3.1.3.4
   1,2-dihexadecanoyl-sn-glycerol 3-phosphate + H2O -> 1,2-Diacyl-sn-glycerol (dihexadecanoyl, n-C16:0) + Phosphate  (periplasm)
   Genes: pgpB

186. Phospholipase A1 (phosphatidate, n-C16:0) (periplasm), EC 3.1.1.32
   1,2-dihexadecanoyl-sn-glycerol 3-phosphate + H2O -> Hexadecanoate (n-C16:0) + 2-hexadecanoyl-sn-glycerol 3-phosphate  (periplasm)
   Genes: pldA

187. Phospholipase A2 (phosphatidate, n-C16:0) (periplasm), EC 3.1.1.4
   1,2-dihexadecanoyl-sn-glycerol 3-phosphate + H2O -> 1-hexadecanoyl-sn-glycerol 3-phosphate + Hexadecanoate (n-C16:0) + H+  (periplasm)
   Genes: pldA

188. Lysophospholipase L1 (2-acylglycerophosphotidate, n-C16:0) (periplasm), EC 3.1.1.5
   1-hexadecanoyl-sn-glycerol 3-phosphate + H2O -> Hexadecanoate (n-C16:0) + Glycerol 3-phosphate + H+  (periplasm)
   Genes: tesA

189. Phospholipase A1 (phosphatidylglycerol, n-C16:0) (periplasm), EC 3.1.1.32
   Phosphatidylglycerol (dihexadecanoyl, n-C16:0) + H2O -> 2-Acyl-sn-glycero-3-phosphoglycerol (n-C16:0) + Hexadecanoate (n-C16:0) + H+  (periplasm)
   Genes: pldA

190. Phospholipase A2 (phosphatidylglycerol, n-C16:0) (periplasm), EC 3.1.1.4
   H2O + Phosphatidylglycerol (dihexadecanoyl, n-C16:0) -> Hexadecanoate (n-C16:0) + 1-Acyl-sn-glycero-3-phosphoglycerol (n-C16:0) + H+  (periplasm)
   Genes: pldA

191. Lysophospholipase L1 (2-acylglycerophosphoglycerol, n-C16:0) (periplasm), EC 3.1.1.5
   H2O + 1-Acyl-sn-glycero-3-phosphoglycerol (n-C16:0) -> Hexadecanoate (n-C16:0) + Glycerophosphoglycerol + H+  (periplasm)
   Genes: tesA

192. cardiolipin synthase (periplasmic, n-C16:1)
   2 Phosphatidylglycerol (dihexadec-9-enoyl, n-C16:1) <-> cardiolipin (tetrahexadec-9-enoyl, n-C16:1) + Glycerol  (periplasm)
   Genes: clsA or clsB

193. cardiolipin hydrolase (periplasm, n-C16:1)
   cardiolipin (tetrahexadec-9-enoyl, n-C16:1) + H2O -> 1,2-dihexadec-9-enoyl-sn-glycerol 3-phosphate + Phosphatidylglycerol (dihexadec-9-enoyl, n-C16:1) + H+  (periplasm)

194. Phosphatidate phosphatase (periplasmic, n-C16:1), EC 3.1.3.4
   1,2-dihexadec-9-enoyl-sn-glycerol 3-phosphate + H2O -> 1,2-Diacyl-sn-glycerol (dihexadec-9-enoyl, n-C16:1) + Phosphate  (periplasm)
   Genes: pgpB

195. Phospholipase A1 (phosphatidate, n-C16:1) (periplasm), EC 3.1.1.32
   1,2-dihexadec-9-enoyl-sn-glycerol 3-phosphate + H2O -> 2-hexadec-9-enoyl-sn-glycerol 3-phosphate + Hexadecenoate (n-C16:1)  (periplasm)
   Genes: pldA

196. Phospholipase A2 (phosphatidate, n-C16:1) (periplasm), EC 3.1.1.4
   1,2-dihexadec-9-enoyl-sn-glycerol 3-phosphate + H2O -> 1-hexadec-9-enoyl-sn-glycerol 3-phosphate + H+ + Hexadecenoate (n-C16:1)  (periplasm)
   Genes: pldA

197. Lysophospholipase L1 (2-acylglycerophosphotidate, n-C16:1) (periplasm), EC 3.1.1.5
   1-hexadec-9-enoyl-sn-glycerol 3-phosphate + H2O -> Glycerol 3-phosphate + H+ + Hexadecenoate (n-C16:1)  (periplasm)
   Genes: tesA

198. Phospholipase A1 (phosphatidylglycerol, n-C16:1) (periplasm), EC 3.1.1.32
   Phosphatidylglycerol (dihexadec-9-enoyl, n-C16:1) + H2O -> 2-Acyl-sn-glycero-3-phosphoglycerol (n-C16:1) + H+ + Hexadecenoate (n-C16:1)  (periplasm)
   Genes: pldA

199. Phospholipase A2 (phosphatidylglycerol, n-C16:1) (periplasm), EC 3.1.1.4
   Phosphatidylglycerol (dihexadec-9-enoyl, n-C16:1) + H2O -> 1-Acyl-sn-glycero-3-phosphoglycerol (n-C16:1) + Hexadecenoate (n-C16:1) + H+  (periplasm)
   Genes: pldA

200. Lysophospholipase L1 (2-acylglycerophosphoglycerol, n-C16:1) (periplasm), EC 3.1.1.5
   H2O + 1-Acyl-sn-glycero-3-phosphoglycerol (n-C16:1) -> Glycerophosphoglycerol + H+ + Hexadecenoate (n-C16:1)  (periplasm)
   Genes: tesA

201. cardiolipin synthase (periplasmic, n-C18:0)
   2 Phosphatidylglycerol (dioctadecanoyl, n-C18:0) <-> Glycerol + cardiolipin (tetraoctadecanoyl, n-C18:0)  (periplasm)
   Genes: clsB or clsA

202. cardiolipin hydrolase (periplasm, n-C18:0)
   H2O + cardiolipin (tetraoctadecanoyl, n-C18:0) -> 1,2-dioctadecanoyl-sn-glycerol 3-phosphate + Phosphatidylglycerol (dioctadecanoyl, n-C18:0) + H+  (periplasm)

203. Phosphatidate phosphatase (periplasmic, n-C18:0), EC 3.1.3.4
   1,2-dioctadecanoyl-sn-glycerol 3-phosphate + H2O -> 1,2-Diacyl-sn-glycerol (dioctadecanoyl, n-C18:0) + Phosphate  (periplasm)
   Genes: pgpB

204. Phospholipase A1 (phosphatidate, n-C18:0) (periplasm), EC 3.1.1.32
   1,2-dioctadecanoyl-sn-glycerol 3-phosphate + H2O -> 2-octadecanoyl-sn-glycerol 3-phosphate + octadecanoate (n-C18:0)  (periplasm)
   Genes: pldA

205. Phospholipase A2 (phosphatidate, n-C18:0) (periplasm), EC 3.1.1.4
   1,2-dioctadecanoyl-sn-glycerol 3-phosphate + H2O -> 1-octadecanoyl-sn-glycerol 3-phosphate + octadecanoate (n-C18:0) + H+  (periplasm)
   Genes: pldA

206. Lysophospholipase L1 (2-acylglycerophosphotidate, n-C18:0) (periplasm), EC 3.1.1.5
   H2O + 1-octadecanoyl-sn-glycerol 3-phosphate -> octadecanoate (n-C18:0) + Glycerol 3-phosphate + H+  (periplasm)
   Genes: tesA

207. Phospholipase A1 (phosphatidylglycerol, n-C18:0) (periplasm), EC 3.1.1.32
   H2O + Phosphatidylglycerol (dioctadecanoyl, n-C18:0) -> octadecanoate (n-C18:0) + 2-Acyl-sn-glycero-3-phosphoglycerol (n-C18:0) + H+  (periplasm)
   Genes: pldA

208. Phospholipase A2 (phosphatidylglycerol, n-C18:0) (periplasm), EC 3.1.1.4
   H2O + Phosphatidylglycerol (dioctadecanoyl, n-C18:0) -> 1-Acyl-sn-glycero-3-phosphoglycerol (n-C18:0) + octadecanoate (n-C18:0) + H+  (periplasm)
   Genes: pldA

209. Lysophospholipase L1 (2-acylglycerophosphoglycerol, n-C18:0) (periplasm), EC 3.1.1.5
   1-Acyl-sn-glycero-3-phosphoglycerol (n-C18:0) + H2O -> Glycerophosphoglycerol + H+ + octadecanoate (n-C18:0)  (periplasm)
   Genes: tesA

210. cardiolipin synthase (periplasmic, n-C18:1)
   2 Phosphatidylglycerol (dioctadec-11-enoyl, n-C18:1) <-> Glycerol + cardiolipin (tetraoctadec-11-enoyl, n-C18:1)  (periplasm)
   Genes: clsB or clsA

211. cardiolipin hydrolase (periplasm, n-C18:1)
   cardiolipin (tetraoctadec-11-enoyl, n-C18:1) + H2O -> 1,2-dioctadec-11-enoyl-sn-glycerol 3-phosphate + Phosphatidylglycerol (dioctadec-11-enoyl, n-C18:1) + H+  (periplasm)

212. Phosphatidate phosphatase (periplasmic, n-C18:1), EC 3.1.3.4
   1,2-dioctadec-11-enoyl-sn-glycerol 3-phosphate + H2O -> 1,2-Diacyl-sn-glycerol (dioctadec-11-enoyl, n-C18:1) + Phosphate  (periplasm)
   Genes: pgpB

213. Phospholipase A1 (phosphatidate, n-C18:1) (periplasm), EC 3.1.1.32
   1,2-dioctadec-11-enoyl-sn-glycerol 3-phosphate + H2O -> 2-octadec-11-enoyl-sn-glycerol 3-phosphate + octadecenoate (n-C18:1)  (periplasm)
   Genes: pldA

214. Phospholipase A2 (phosphatidate, n-C18:1) (periplasm), EC 3.1.1.4
   1,2-dioctadec-11-enoyl-sn-glycerol 3-phosphate + H2O -> octadecenoate (n-C18:1) + 1-octadec-11-enoyl-sn-glycerol 3-phosphate + H+  (periplasm)
   Genes: pldA

215. Lysophospholipase L1 (2-acylglycerophosphotidate, n-C18:1) (periplasm), EC 3.1.1.5
   1-octadec-11-enoyl-sn-glycerol 3-phosphate + H2O -> octadecenoate (n-C18:1) + Glycerol 3-phosphate + H+  (periplasm)
   Genes: tesA

216. Phospholipase A1 (phosphatidylglycerol, n-C18:1) (periplasm), EC 3.1.1.32
   H2O + Phosphatidylglycerol (dioctadec-11-enoyl, n-C18:1) -> 2-Acyl-sn-glycero-3-phosphoglycerol (n-C18:1) + octadecenoate (n-C18:1) + H+  (periplasm)
   Genes: pldA

217. Phospholipase A2 (phosphatidylglycerol, n-C18:1) (periplasm), EC 3.1.1.4
   H2O + Phosphatidylglycerol (dioctadec-11-enoyl, n-C18:1) -> 1-Acyl-sn-glycero-3-phosphoglycerol (n-C18:1) + octadecenoate (n-C18:1) + H+  (periplasm)
   Genes: pldA

218. Lysophospholipase L1 (2-acylglycerophosphoglycerol, n-C18:1) (periplasm), EC 3.1.1.5
   H2O + 1-Acyl-sn-glycero-3-phosphoglycerol (n-C18:1) -> octadecenoate (n-C18:1) + Glycerophosphoglycerol + H+  (periplasm)
   Genes: tesA

219. phosphatidylglycerol phosphate phosphatase (periplasm, n-C14:0), EC 3.1.3.27
   Phosphatidylglycerophosphate (ditetradecanoyl, n-C14:0) + H2O -> Phosphatidylglycerol (ditetradecanoyl, n-C14:0) + Phosphate  (periplasm)
   Genes: pgpA or pgpB

220. phosphatidylglycerol phosphate phosphatase (periplasm, n-C14:1), EC 3.1.3.27
   Phosphatidylglycerophosphate (ditetradec-7-enoyl, n-C14:1) + H2O -> Phosphatidylglycerol (ditetradec-7-enoyl, n-C14:1) + Phosphate  (periplasm)
   Genes: pgpA or pgpB

221. phosphatidylglycerol phosphate phosphatase (periplasm, n-C16:0), EC 3.1.3.27
   Phosphatidylglycerophosphate (dihexadecanoyl, n-C16:0) + H2O -> Phosphatidylglycerol (dihexadecanoyl, n-C16:0) + Phosphate  (periplasm)
   Genes: pgpA or pgpB

222. phosphatidylglycerol phosphate phosphatase (periplasm, n-C16:1), EC 3.1.3.27
   Phosphatidylglycerophosphate (dihexadec-9-enoyl, n-C16:1) + H2O -> Phosphatidylglycerol (dihexadec-9-enoyl, n-C16:1) + Phosphate  (periplasm)
   Genes: pgpA or pgpB

223. phosphatidylglycerol phosphate phosphatase (periplasm, n-C18:0), EC 3.1.3.27
   Phosphatidylglycerophosphate (dioctadecanoyl, n-C18:0) + H2O -> Phosphatidylglycerol (dioctadecanoyl, n-C18:0) + Phosphate  (periplasm)
   Genes: pgpA or pgpB

224. phosphatidylglycerol phosphate phosphatase (periplasm, n-C18:1), EC 3.1.3.27
   Phosphatidylglycerophosphate (dioctadec-11-enoyl, n-C18:1) + H2O -> Phosphatidylglycerol (dioctadec-11-enoyl, n-C18:1) + Phosphate  (periplasm)
   Genes: pgpA or pgpB

225. Phospholipase A1 (phosphatidylethanolamine, n-C12:0) (periplasm), EC 3.1.1.32
   phosphatidylethanolamine (didodecanoyl, n-C12:0) + H2O -> Dodecanoate (n-C12:0) + 2-Acyl-sn-glycero-3-phosphoethanolamine (n-C12:0) + H+  (periplasm)
   Genes: pldA

226. Phospholipase A1 (phosphatidylethanolamine, n-C14:0) (periplasm), EC 3.1.1.32
   phosphatidylethanolamine (ditetradecanoyl, n-C14:0) + H2O -> 2-Acyl-sn-glycero-3-phosphoethanolamine (n-C14:0) + H+ + tetradecanoate (n-C14:0)  (periplasm)
   Genes: pldA

227. Phospholipase A1 (phosphatidylethanolamine, n-C14:1) (periplasm), EC 3.1.1.32
   H2O + phosphatidylethanolamine (ditetradec-7-enoyl, n-C14:1) -> 2-Acyl-sn-glycero-3-phosphoethanolamine (n-C14:1) + tetradecenoate (n-C14:1) + H+  (periplasm)
   Genes: pldA

228. Phospholipase A1 (phosphatidylethanolamine, n-C16:0) (periplasm), EC 3.1.1.32
   H2O + phosphatidylethanolamine (dihexadecanoyl, n-C16:0) -> Hexadecanoate (n-C16:0) + 2-Acyl-sn-glycero-3-phosphoethanolamine (n-C16:0) + H+  (periplasm)
   Genes: pldA

229. Phospholipase A1 (phosphatidylethanolamine, n-C16:1) (periplasm), EC 3.1.1.32
   H2O + phosphatidylethanolamine (dihexadec-9enoyl, n-C16:1) -> 2-Acyl-sn-glycero-3-phosphoethanolamine (n-C16:1) + H+ + Hexadecenoate (n-C16:1)  (periplasm)
   Genes: pldA

230. Phospholipase A1 (phosphatidylethanolamine, n-C18:0) (periplasm), EC 3.1.1.32
   phosphatidylethanolamine (dioctadecanoyl, n-C18:0) + H2O -> 2-Acyl-sn-glycero-3-phosphoethanolamine (n-C18:0) + octadecanoate (n-C18:0) + H+  (periplasm)
   Genes: pldA

231. Phospholipase A1 (phosphatidylethanolamine, n-C18:1) (periplasm), EC 3.1.1.32
   H2O + phosphatidylethanolamine (dioctadec-11-enoyl, n-C18:1) -> 2-Acyl-sn-glycero-3-phosphoethanolamine (n-C18:1) + octadecenoate (n-C18:1) + H+  (periplasm)
   Genes: pldA

232. Phospholipase A2 (phosphatidylethanolamine, n-C12:0) (periplasm), EC 3.1.1.4
   phosphatidylethanolamine (didodecanoyl, n-C12:0) + H2O -> Dodecanoate (n-C12:0) + 1-Acyl-sn-glycero-3-phosphoethanolamine (n-C12:0) + H+  (periplasm)
   Genes: pldA

233. Lysophospholipase L1 (2-acylglycerophosphoethanolamine, n-C12:0) (periplasm), EC 3.1.1.5
   H2O + 1-Acyl-sn-glycero-3-phosphoethanolamine (n-C12:0) -> Dodecanoate (n-C12:0) + sn-Glycero-3-phosphoethanolamine + H+  (periplasm)
   Genes: tesA

234. Glycerophosphodiester phosphodiesterase (Glycerophosphoethanolamine), EC 3.1.4.46
   sn-Glycero-3-phosphoethanolamine + H2O -> Ethanolamine + Glycerol 3-phosphate + H+  (periplasm)
   Genes: glpQ

235. Phospholipase A2 (phosphatidylethanolamine, n-C14:0) (periplasm), EC 3.1.1.4
   phosphatidylethanolamine (ditetradecanoyl, n-C14:0) + H2O -> 1-Acyl-sn-glycero-3-phosphoethanolamine (n-C14:0) + H+ + tetradecanoate (n-C14:0)  (periplasm)
   Genes: pldA

236. Lysophospholipase L1 (2-acylglycerophosphoethanolamine, n-C14:0) (periplasm), EC 3.1.1.5
   H2O + 1-Acyl-sn-glycero-3-phosphoethanolamine (n-C14:0) -> sn-Glycero-3-phosphoethanolamine + H+ + tetradecanoate (n-C14:0)  (periplasm)
   Genes: tesA

237. Phospholipase A2 (phosphatidylethanolamine, n-C14:1) (periplasm), EC 3.1.1.4
   H2O + phosphatidylethanolamine (ditetradec-7-enoyl, n-C14:1) -> tetradecenoate (n-C14:1) + 1-Acyl-sn-glycero-3-phosphoethanolamine (n-C14:1) + H+  (periplasm)
   Genes: pldA

238. Lysophospholipase L1 (2-acylglycerophosphoethanolamine, n-C14:1) (periplasm), EC 3.1.1.5
   H2O + 1-Acyl-sn-glycero-3-phosphoethanolamine (n-C14:1) -> tetradecenoate (n-C14:1) + sn-Glycero-3-phosphoethanolamine + H+  (periplasm)
   Genes: tesA

239. Phospholipase A2 (phosphatidylethanolamine, n-C16:0) (periplasm), EC 3.1.1.4
   H2O + phosphatidylethanolamine (dihexadecanoyl, n-C16:0) -> Hexadecanoate (n-C16:0) + 1-Acyl-sn-glycero-3-phosphoethanolamine (n-C16:0) + H+  (periplasm)
   Genes: pldA

240. Lysophospholipase L1 (2-acylglycerophosphoethanolamine, n-C16:0) (periplasm), EC 3.1.1.5
   H2O + 1-Acyl-sn-glycero-3-phosphoethanolamine (n-C16:0) -> Hexadecanoate (n-C16:0) + sn-Glycero-3-phosphoethanolamine + H+  (periplasm)
   Genes: tesA

241. Phospholipase A2 (phosphatidylethanolamine, n-C16:1) (periplasm), EC 3.1.1.4
   phosphatidylethanolamine (dihexadec-9enoyl, n-C16:1) + H2O -> 1-Acyl-sn-glycero-3-phosphoethanolamine (n-C16:1) + H+ + Hexadecenoate (n-C16:1)  (periplasm)
   Genes: pldA

242. Lysophospholipase L1 (2-acylglycerophosphoethanolamine, n-C16:1) (periplasm), EC 3.1.1.5
   1-Acyl-sn-glycero-3-phosphoethanolamine (n-C16:1) + H2O -> sn-Glycero-3-phosphoethanolamine + H+ + Hexadecenoate (n-C16:1)  (periplasm)
   Genes: tesA

243. Phospholipase A2 (phosphatidylethanolamine, n-C18:0) (periplasm), EC 3.1.1.4
   phosphatidylethanolamine (dioctadecanoyl, n-C18:0) + H2O -> octadecanoate (n-C18:0) + 1-Acyl-sn-glycero-3-phosphoethanolamine (n-C18:0) + H+  (periplasm)
   Genes: pldA

244. Lysophospholipase L1 (2-acylglycerophosphoethanolamine, n-C18:0) (periplasm), EC 3.1.1.5
   1-Acyl-sn-glycero-3-phosphoethanolamine (n-C18:0) + H2O -> sn-Glycero-3-phosphoethanolamine + octadecanoate (n-C18:0) + H+  (periplasm)
   Genes: tesA

245. Phospholipase A2 (phosphatidylethanolamine, n-C18:1) (periplasm), EC 3.1.1.4
   H2O + phosphatidylethanolamine (dioctadec-11-enoyl, n-C18:1) -> octadecenoate (n-C18:1) + 1-Acyl-sn-glycero-3-phosphoethanolamine (n-C18:1) + H+  (periplasm)
   Genes: pldA

246. Lysophospholipase L1 (2-acylglycerophosphoethanolamine, n-C18:1) (periplasm), EC 3.1.1.5
   1-Acyl-sn-glycero-3-phosphoethanolamine (n-C18:1) + H2O -> sn-Glycero-3-phosphoethanolamine + octadecenoate (n-C18:1) + H+  (periplasm)
   Genes: tesA

Subsystem: Glycerophospholipid Metabolism